Arginine and proline metabolism in Leptospira interrogans
Subsystem of 173.210 (emmamglass/PATHGENN), a genome-scale metabolic model of Leptospira interrogans. It holds 20 reactions and 26 genes.
The model file names no subsystems; reactions are grouped by the subsystem or pathway that their identifiers have in BiGG, VMH, KEGG or MetaCyc, so a group may be only a fragment of its pathway.
Identifiers like lil:LA_4330 are KEGG genes, often of other species, which seem to stand in for this genome's matching genes.

reaction | equation | compartment | EC | gene rule | PMID
Creatinine iminohydrolase | Creatinine + H2O + H+ <-> N-Methylhydantoin + NH3 | cytosol | 3.5.4.1, 3.5.4.21 | lil:LA_4330 | -
1-pyrroline-5-carboxylate reductase | L-Proline + NADP <-> 1-Pyrroline-5-carboxylate + NADPH + 2 H+ | cytosol | 1.5.1.2 | lis:LIL_12403 or aka:TKWG_11425 | -
1-pyrroline-5-carboxylate reductase | NAD + L-Proline <-> NADH + 2 H+ + 1-Pyrroline-5-carboxylate | cytosol | 1.5.1.2 | lis:LIL_12403 or aka:TKWG_11425 | -
HPROa | trans-4-Hydroxy-L-proline + NAD <-> 3-Hydroxy-L-1-pyrroline-5-carboxylate + NADH + 2 H+ | cytosol | 1.5.1.2 | lis:LIL_12403 or aka:TKWG_11425 | -
L-hydroxyproline dehydrogenase (NADP) | NADP + trans-4-Hydroxy-L-proline <-> NADPH + 2 H+ + 3-Hydroxy-L-1-pyrroline-5-carboxylate | cytosol | 1.5.1.2 | lis:LIL_12403 or aka:TKWG_11425 | -
4-Guanidinobutanamide amidohydrolase | 4-Guanidinobutanamide + H2O -> 4-Guanidinobutanoate + NH3 | cytosol | 3.5.1.4 | lagg:B0E33_10030 or lil:LA_1333 or fbt:D770_25305 | -
2-N-acetyl-L-ornithine:2-oxoglutarate 5-aminotransferase | N-Acetylornithine + 2-Oxoglutarate <-> 2-Acetamido-5-oxopentanoate + L-Glutamate | cytosol | 2.6.1.11 | lil:LA_2153 | -
ATP-L-glutamate 5-phosphotransferase | ATP + L-Glutamate <-> L-Glutamyl 5-phosphate + ADP | cytosol | 2.7.2.11 | lil:LA_0853 | -
Glutamate-5-Semialdehyde Dehydrogenase, Glyoxysome | NADPH + H+ + L-Glutamyl 5-phosphate -> L-Glutamate5-semialdehyde + NADP + Phosphate | cytosol | 1.2.1.41 | lis:LIL_12861 | -
L-erythro-4-Hydroxyglutamate:2-oxoglutarate aminotransferase | (2S,4R)-2-amino-4-hydroxypentanedioate + 2-Oxoglutarate <-> (2R)-2-hydroxy-4-oxopentanedioate + L-Glutamate | cytosol | 2.6.1.1, 2.6.1.23 | lis:LIL_11915 or kqi:F1D05_15540 or pmut:DPM13_18890 or kst:KSMBR1_2855 | -
Amino-Acid N-Acetyltransferase | Acetyl-CoA + L-Glutamate -> CoA + H+ + N-Acetyl-L-glutamate | cytosol | 2.3.1.1 | lic:LIC_12711 or cga:Celgi_2410 or lic:LIC_13271 | -
ACETYLGLUTKIN-RXN | N-Acetyl-L-glutamate + ATP <-> n-acetylglutamyl-phosphate + ADP | cytosol | 2.7.2.8 | lic:LIC_11308 or lil:LB_114 | -
N-Acetyl-G-Glutamyl-Phosphate Reductase, Irreversible, Mitochondrial | NADPH + H+ + n-acetylglutamyl-phosphate <-> NADP + Phosphate + 2-Acetamido-5-oxopentanoate | cytosol | 1.2.1.38 | lis:LIL_11870 | -
2-N-acetyl-L-ornithine:L-glutamate N-acetyltransferase | L-Glutamate + N-Acetylornithine <-> Ornithine + N-Acetyl-L-glutamate | cytosol | 2.3.1.35 | lic:LIC_13271 | -
Carbamoyl-phosphate:L-ornithine carbamoyltransferase | Ornithine + Carbamoylphosphate -> Citrulline + Phosphate + H+ | cytosol | 2.1.3.3 | rgn:RGna_12855 or lil:LA_2840 | -
Ornithine Decarboxylase | Ornithine + H+ -> CO2 + Putrescine | cytosol | 4.1.1.17 | nsh:GXM_10276 | -
4-Aminobutyraldehyde:NAD+ oxidoreductase | 4-Aminobutanal + H2O + NADP <-> GABA + NADPH + 2 H+ | cytosol | 1.2.1.3 | sld:T261_0279 or lil:LA_0869 | -
1-pyrroline dehydrogenase | H2O + NAD + 4-Aminobutanal <-> NADH + 2 H+ + GABA | cytosol | 1.2.1.-, 1.2.1.19, 1.2.1.3 | sld:T261_0279 or lil:LA_0869 | -
N-Acetylputrescine:oxygen | N-Acetylputrescine + H2O + O2 -> NH3 + H2O2 + N4-Acetylaminobutanal | cytosol | 1.4.3.4 | cthe:Chro_2389 or grs:C7S20_17155 | -
N4-Acetylaminobutanal:NAD+ oxidoreductase | N4-Acetylaminobutanal + H2O + NAD <-> 4-Acetamidobutanoate + NADH + 2 H+ | cytosol | 1.2.1.3 | sld:T261_0279 or lil:LA_0869 | -